One subsystem of Path2Models BMID000000142281, a genome-scale metabolic model of Burkholderia cepacia GG4: 16 reactions and 15 genes.
The model assigns no subsystems; reactions are grouped by the KEGG pathway of their KEGG reaction, so a group may be only a fragment of its pathway. Arrows are two-way because the pipeline did not curate directions.

1. Maleate cis-trans-isomerase, EC 5.2.1.1
   fumarate(2-) ⇌ maleate(2-)  (intracellular)
   Genes: GEM_5631

2. L-aspartate:NADP+ oxidoreductase (deaminating), EC 1.4.1.21
   H(+) + H(+) + Iminoaspartate + NADPH ⇌ L-aspartate(1-) + NADP(+)  (intracellular)
   Genes: GEM_3772 or GEM_0926

3. L-aspartate:NAD+ oxidoreductase (deaminating), EC 1.4.1.21
   H(+) + H(+) + NADH(2-) + Iminoaspartate ⇌ L-aspartate(1-) + NAD(+)  (intracellular)
   Genes: GEM_3772 or GEM_0926

4. L-aspartate:oxygen oxidoreductase, EC 1.4.3.16
   H(+) + hydrogen peroxide + Iminoaspartate ⇌ dioxygen + L-aspartate(1-)  (intracellular)
   Genes: GEM_0926 or GEM_3772

5. Deamido-NAD+:L-glutamine amido-ligase (AMP-forming), EC 6.3.1.5, 6.3.5.1
   H2O + ATP + deamido-NAD(2-) + L-glutamine zwitterion ⇌ H(+) + diphosphate(3-) + AMP + NAD(+) + L-glutamate  (intracellular)
   Genes: GEM_1016 or GEM_3202

6. deamido-NAD+:ammonia ligase (AMP-forming), EC 6.3.1.5, 6.3.5.1
   H(+) + diphosphate(3-) + AMP + NAD(+) ⇌ NH4(+) + ATP + deamido-NAD(2-)  (intracellular)
   Genes: GEM_3202 or GEM_1016

7. ATP:nicotinamide-nucleotide adenylyltransferase, EC 2.7.7.1, 2.7.7.18
   H(+) + nicotinate beta-D-ribonucleotide + ATP ⇌ diphosphate(3-) + deamido-NAD(2-)  (intracellular)
   Genes: GEM_1113 or GEM_3577

8. Nicotinate-nucleotide:pyrophosphate phosphoribosyltransferase (carboxylating), EC 2.4.2.19
   2 H(+) + 5-phosphoribosyl diphosphate + quinolinate(2-) ⇌ diphosphate(3-) + CO(2) + nicotinate beta-D-ribonucleotide  (intracellular)
   Genes: GEM_0925

9. Nicotinate D-ribonucleotide phosphohydrolase, EC 3.1.3.5
   nicotinate beta-D-ribonucleotide + H2O ⇌ beta-D-ribosylnicotinate + phosphate  (intracellular)
   Genes: GEM_1603 or GEM_5369

10. Nicotinate D-ribonucleotide:diphosphate phosphoribosyltransferase, EC 2.4.2.11
   H(+) + nicotinate + 5-phosphoribosyl diphosphate ⇌ diphosphate(3-) + nicotinate beta-D-ribonucleotide  (intracellular)
   Genes: GEM_2418 or GEM_3578

11. ATP:nicotinamide-nucleotide adenylyltransferase, EC 2.7.7.1, 2.7.7.18
   H(+) + ATP + beta-nicotinamide D-ribonucleotide ⇌ diphosphate(3-) + NAD(+)  (intracellular)
   Genes: GEM_1113 or GEM_3577

12. ATP:NAD+ 2'-phosphotransferase, EC 2.7.1.23
   H(+) + NADP(+) + ADP ⇌ ATP + NAD(+)  (intracellular)
   Genes: GEM_2780

13. NADPH:NAD+ oxidoreductase, EC 1.6.1.1, 1.6.1.2
   NADPH + NAD(+) ⇌ NADH(2-) + NADP(+)  (intracellular)
   Genes: GEM_2780

14. Nicotinamide amidohydrolase, EC 3.5.1.19
   H2O + nicotinamide ⇌ NH4(+) + nicotinate  (intracellular)
   Genes: GEM_1522

15. glycerone phosphate:iminosuccinate alkyltransferase (cyclizing), EC 2.5.1.72
   Iminoaspartate + glycerone phosphate ⇌ 2 H2O + quinolinate(2-) + phosphate  (intracellular)
   Genes: GEM_0924

16. Nicotinamide ribonucleotide phosphohydrolase, EC 3.1.3.5
   H2O + beta-nicotinamide D-ribonucleotide ⇌ beta-nicotinamide D-riboside + phosphate  (intracellular)
   Genes: GEM_1603 or GEM_5369

Genes: GEM_5631, GEM_3772, GEM_0926, GEM_0924, GEM_0925, GEM_1603, GEM_5369, GEM_1113, GEM_3577, GEM_1016, GEM_3202, GEM_2418, GEM_3578, GEM_1522, GEM_2780

Subsystem: Nicotinate and nicotinamide metabolism